Citrobacter_youngae_Metacyc (JunGeng/Microbiota-D3): purine nucleobases degradation I (anaerobic)
Organism: Citrobacter youngae
3 reactions and 7 genes.

1. acetate kinase (ACETATEKIN-RXN), EC 2.7.2.1
   acetate + ATP <-> acetyl phosphate + ADP  (system)
   Genes: WP_048211067.1 or eutQ [WP_061068313.1] or WP_101742252.1 or WP_124020972.1 or WP_124021637.1

2. methenyl tetrahydrofolate cyclohydrolase;methenyltetrahydrofolate cyclohydrolase;5,10-methenyltetrahydrofolate 5-hydrolase (decyclizing);5,10-methenyl-tetrahydropteroyl-[gamma-Glu] 5-hydrolase (decyclizing) (METHENYLTHFCYCLOHYDRO-RXN), EC 3.5.4.9
   5-10-METHENYL-THF-GLU-N + H2O <-> FORMYL-THF-GLU-N + H+  (system)
   Genes: folD [WP_005122057.1]

3. 10-formyltetrahydrofolate hydrolase;formyltetrahydrofolate deformylase (FORMYLTHFDEFORMYL-RXN), EC 3.5.1.10
   FORMYL-THF-GLU-N + H2O -> formate + H+ + H4PteGlun  (system)
   Genes: purU [WP_048211473.1]

Genes: purU, WP_048211067.1, eutQ, WP_101742252.1, WP_124020972.1, WP_124021637.1, folD